Reactions with no subsystem in Sharpea azabuensis (part 1 of 2)
Subsystem of 322505.0 (lanl/friendlyNets), a genome-scale metabolic model of Sharpea azabuensis. It holds 252 reactions and 187 genes.

1. FACOAL160(ISO), EC 6.2.1.3
   fa6 + ATP + CoA -> AMP + fa6coa + PPi  (cytosol)
   Genes: SFE18963.1

2. isohexadecanoyl-glycerol-3-phosphate O-acyltransferase, EC 2.3.1.15
   Glycerol-3-phosphate + fa6coa -> 1-isohexadecanoyl-sn-glycerol 3-phosphate + CoA  (cytosol)
   Genes: SFE37933.1

3. DNA replication
   -> DNA replication  (cytosol)
   Genes: (SFD48435.1 and SFD61814.1 and SFE49961.1 and SFE01535.1 and SFE01336.1 and SFE28345.1 and SFD61668.1 and SFE27932.1 and SFD42002.1 and SFD47959.1 and SFD61635.1 and SFE28398.1 and SFD61790.1 and SFD49128.1 and SFD61319.1 and SFD61416.1) or SFE04217.1 or SFD43183.1

4. biomass
   0.00719528 Siroheme + 0.00719528 Calomide + 0.00719528 Mn2+ + 0.0251172 Phosphatidylglycerol dioctadecanoyl + 0.00719528 Sulfate + 0.00309563 Stearoyllipoteichoic acid (n=24), linked, glucose substituted + 0.00719528 Heme + 0.0251172 Stearoylcardiolipin (B. subtilis) + 0.00309563 tcam + 0.00719528 K+ + 0.00309563 Stearoyllipoteichoic acid (n=24), linked, D-alanine substituted + 0.00719528 Cl- + 0.00719528 Co2+ + 0.00719528 2-Demethylmenaquinone 8 + 0.0116907 dGTP + 0.00719528 S-Adenosyl-L-methionine + 0.409331 Glycine + 0.176189 L-Phenylalanine + RNA transcription + Protein biosynthesis + 0.161028 L-Proline + 0.00719528 Tetrahydrofolate + 0.00719528 FAD + 0.0544956 L-Tryptophan + 0.0151845 TTP + 0.0424026 GTP + 0.00309563 glycerol teichoic acid (n=45), linked, unsubstituted + 0.11104 L-Tyrosine + 0.186842 L-Threonine + 0.00309563 Stearoyllipoteichoic acid (n=24), linked, unsubstituted + 0.267561 L-Alanine + 0.0261242 CTP + 0.261005 L-Glutamine + 0.0251172 phosphatidylethanolamine dioctadecanoyl + 41.2914 ATP + 0.00719528 NADP + 0.056954 L-Cysteine + 0.00719528 Fe2+ + 0.00719528 BIOT + 0.193398 L-Arginine + 0.00719528 Putrescine + 0.34746 L-Leucine + 0.00719528 UDP-N-acetylglucosamine + 0.00719528 CoA + 0.00719528 ACP + 0.00719528 Spermidine + 0.00309563 Stearoyllipoteichoic acid (n=24), linked, N-acetyl-D-glucosamine + 0.148326 L-Aspartate + 0.00719528 TPP + 0.00309563 glycerol teichoic acid (n=45), linked, D-ala substituted + 0.00719528 Mg + 0.00309563 Bactoprenyl diphosphate + 0.00719528 NAD + DNA replication + 0.261005 L-Glutamate + 0.00309563 Peptidoglycan polymer (n subunits) + 0.0151845 dATP + 0.00719528 FMN + 0.00719528 Ca2+ + 0.216753 L-Serine + 0.00719528 GSH + 0.00719528 Zn2+ + 0.00719528 Menaquinone 8 + 0.307716 L-Valine + 0.148326 L-Asparagine + 41.257 H+ + 0.0819482 L-Histidine + 0.113498 L-Methionine + 0.0116907 dCTP + 0.00719528 Riboflavin + 0.270429 L-Isoleucine + 0.0282247 UTP + 0.00719528 5-Methyltetrahydrofolate + 0.00719528 fe3 + 0.323695 L-Lysine + 0.00719528 10-Formyltetrahydrofolate + 0.00309563 glycerol teichoic acid (n=45), linked, glucose substituted + 0.00719528 Ubiquinone-8 + 0.00719528 Cu2+ + 0.00719528 Pyridoxal phosphate -> 0.00719528 Cobinamide + 0.00719528 Dimethylbenzimidazole + Biomass + 41.2498 Phosphate + 0.00719528 apo-ACP + 41.257 ADP + 0.0123825 Peptidoglycan polymer (n-1 subunits) + 45.354 H2O + 0.184897 PPi  (cytosol)

5. Teichoic acid (glucose substituted) export, EC 3.6.3.40
   Prenol-45n teichoic acid-glucose substituted + Peptidoglycan polymer (n-1 subunits) <-> glycerol teichoic acid (n=45), linked, glucose substituted + H+ + Undecaprenylphosphate  (cytosol)
   Genes: (SFD69680.1 or SFD56868.1) and SFD69713.1

6. Teichoic acid (unsubstituted) export, EC 3.6.3.40
   Prenol-45n teichoic acid + Peptidoglycan polymer (n-1 subunits) <-> glycerol teichoic acid (n=45), linked, unsubstituted + H+ + Undecaprenylphosphate  (cytosol)
   Genes: (SFD69680.1 or SFD56868.1) and SFD69713.1

7. Teichoic acid (D-alanine substituted) export, EC 3.6.3.40
   Prenol-45n teichoic acid-alanine substituted + Peptidoglycan polymer (n-1 subunits) <-> glycerol teichoic acid (n=45), linked, D-ala substituted + H+ + Undecaprenylphosphate  (cytosol)
   Genes: (SFD69680.1 or SFD56868.1) and SFD69713.1

8. Peptidoglycan subunit synthesis
   Undecaprenyl-diphospho-N-acetylmuramoyl--N-acetylglucosamine-L-ala-D-glu-meso-2-6-diaminopimeloyl-D-ala-D-ala + Peptidoglycan polymer (n-1 subunits) <-> Bactoprenyl diphosphate + Peptidoglycan polymer (n subunits)  (cytosol)
   Genes: SFE27699.1

9. aminopeptidase, EC 3.4.13.18
   H2O + gly-asp-L <-> Glycine + L-Aspartate  (cytosol)
   Genes: SFD94347.1 or SFD78440.1

10. Gly-Phe aminopeptidase, EC 3.4.11.2
   Gly-Phe + H2O <-> L-Phenylalanine + Glycine  (cytosol)
   Genes: SFD94347.1 or SFD78440.1

11. aminopeptidase, EC 3.4.13.18
   H2O + L-alanylglycine <-> L-Alanine + Glycine  (cytosol)
   Genes: SFD94347.1 or SFD78440.1

12. Gly-Try aminopeptidase, EC 3.4.11.2
   Gly-Tyr + H2O <-> L-Tyrosine + Glycine  (cytosol)
   Genes: SFD94347.1 or SFD78440.1

13. aminopeptidase, EC 3.4.13.18
   Gly-Gln + H2O <-> Glycine + L-Glutamine  (cytosol)
   Genes: SFD94347.1 or SFD78440.1

14. Gly-Cys aminopeptidase, EC 3.4.11.2
   Gly-Cys + H2O <-> Glycine + L-Cysteine  (cytosol)
   Genes: SFD94347.1 or SFD78440.1

15. methionyl aminopeptidase
   gly-glu-L + H2O <-> L-Glutamate + Glycine  (cytosol)
   Genes: SFD94347.1 or SFD78440.1

16. 10-Formyltetrahydrofolate:L-glutamate ligase (ADP-forming), EC 6.3.2.12, 6.3.2.17
   10-Formyltetrahydrofolate + ATP + L-Glutamate -> 10-Formyl-THF-L-glutamate + ADP + Phosphate + H+  (cytosol)
   Genes: (SFD76857.1 or SFD67363.1) and (SFD76857.1 or SFD67363.1)

17. methionyl aminopeptidase
   H2O + ala-L-glu-L <-> L-Glutamate + L-Alanine  (cytosol)
   Genes: SFD94347.1 or SFD78440.1

18. methionyl aminopeptidase
   H2O + ala-L-Thr-L <-> L-Threonine + L-Alanine  (cytosol)
   Genes: SFD94347.1 or SFD78440.1

19. aminopeptidase, EC 3.4.13.18
   Ala-Gln + H2O <-> L-Alanine + L-Glutamine  (cytosol)
   Genes: SFD94347.1 or SFD78440.1

20. aminopeptidase, EC 3.4.13.18
   H2O + ala-L-asp-L <-> L-Alanine + L-Aspartate  (cytosol)
   Genes: SFD94347.1 or SFD78440.1

21. aminopeptidase, EC 3.4.13.18
   Ala-His + H2O <-> L-Alanine + L-Histidine  (cytosol)
   Genes: SFD94347.1 or SFD78440.1

22. methionyl aminopeptidase
   met-L-ala-L + H2O + H+ <-> L-Alanine + L-Methionine  (cytosol)
   Genes: SFD94347.1 or SFD78440.1

23. L-methionine:thioredoxin-disulfide S-oxidoreductase [L-methionine (R)-S-oxide-forming], EC 1.8.4.14
   H2O + L-Methionine + trdox <-> L-Methionine (R)-S-oxide + trdrd  (cytosol)
   Genes: SFE02339.1

24. O3-acetyl-L-serine:thiosulfate 2-amino-2-carboxyethyltransferase (reducing, L-cysteine-forming), EC 2.5.1.47, 2.5.1.49
   H2S2O3 + O-Acetyl-L-serine + trdrd -> Acetate + Sulfite + H+ + L-Cysteine + trdox  (cytosol)
   Genes: SFD88005.1

25. peptide-methionine:thioredoxin-disulfide S-oxidoreductase, EC 1.8.4.12
   Peptide-L-methionine + H2O + trdox <-> Peptide-L-methionine (R)-S-oxide + trdrd  (cytosol)
   Genes: SFD97830.1

26. hydrogen peroxide reductase (thioredoxin), EC 1.11.1.-
   H2O2 + trdrd -> 2 H2O + trdox  (cytosol)
   Genes: SFD49422.1

27. aminopeptidase, EC 3.4.13.18
   H2O + Gly-Met <-> Glycine + L-Methionine  (cytosol)
   Genes: SFD94347.1 or SFD78440.1

28. Gly-Leu aminopeptidase, EC 3.4.11.2
   Gly-Leu + H2O <-> Glycine + L-Leucine  (cytosol)
   Genes: SFD94347.1 or SFD78440.1

29. methionyl aminopeptidase
   H2O + gly-asn-L <-> Glycine + L-Asparagine  (cytosol)
   Genes: SFD94347.1 or SFD78440.1

30. Lysophospholipase L1 (2-acylglycerophosphoethanolamine, n-C16:1) (periplasm), EC 3.1.1.5
   1-Acyl-sn-glycero-3-phosphoethanolamine hexadec-9-enoyl + H2O <-> Glycerophosphoethanolamine + hexadecenoate + H+  (cytosol)
   Genes: SFE02132.1 or SFD87906.1

31. Lysophospholipase L2 (2-acylglycerophosphoethanolamine, n-C12:0), EC 3.1.1.5
   2-Acyl-sn-glycero-3-phosphoethanolamine dodecanoyl + H2O <-> H+ + Glycerophosphoethanolamine + ddca  (cytosol)
   Genes: SFE02132.1 or SFD87906.1

32. Lysophospholipase L1 (2-acylglycerophosphoethanolamine, n-C18:1) (periplasm), EC 3.1.1.5
   L-2-Lysophosphatidylethanolamine + H2O <-> H+ + Glycerophosphoethanolamine + octadecenoate  (cytosol)
   Genes: SFE02132.1 or SFD87906.1

33. Lysophospholipase L2 (2-acylglycerophosphoethanolamine, n-C16:0), EC 3.1.1.5
   2-Acyl-sn-glycero-3-phosphoethanolamine (n-C16:0) + H2O <-> Palmitate + H+ + Glycerophosphoethanolamine  (cytosol)
   Genes: SFE02132.1 or SFD87906.1

34. Lysophospholipase L1 (2-acylglycerophosphotidate, n-C16:0) (periplasm), EC 3.1.1.5
   1-hexadecanoyl-sn-glycerol 3-phosphate + H2O <-> 2 H+ + Glycerol-3-phosphate + Palmitate  (cytosol)
   Genes: SFE02132.1 or SFD87906.1

35. isopentadecanoyl-CDPdiacylglycerol:sn-glycerol-3-phosphate 3-phosphatidyltransferase, EC 2.7.8.5
   Glycerol-3-phosphate + CDP-1,2-diisopentadecanoylglycerol <-> Diisopentadecanoylphosphatidylglycerophosphate + CMP  (cytosol)
   Genes: SFD71741.1

36. anteisopentadecanoyl-glycerol-3-phosphate O-acyltransferase, EC 2.3.1.15
   fa4coa + Glycerol-3-phosphate -> 1-anteisopentadecanoyl-sn-glycerol 3-phosphate + CoA  (cytosol)
   Genes: SFE37933.1

37. isoheptadecanoyl-glycerol-3-phosphate O-acyltransferase, EC 2.3.1.15
   fa11coa + Glycerol-3-phosphate -> 1-isoheptadecanoyl-sn-glycerol 3-phosphate + CoA  (cytosol)
   Genes: SFE37933.1

38. Lysophospholipase L2 (2-acylglycerophosphotidate, n-C12:0), EC 3.1.1.5
   2-dodecanoyl-sn-glycerol 3-phosphate + H2O <-> ddca + 2 H+ + Glycerol-3-phosphate  (cytosol)
   Genes: SFE02132.1 or SFD87906.1

39. Lysophospholipase L1 (2-acylglycerophosphotidate, n-C12:0) (periplasm), EC 3.1.1.5
   1-dodecanoyl-sn-glycerol 3-phosphate + H2O <-> H+ + Glycerol-3-phosphate + ddca  (cytosol)
   Genes: SFE02132.1 or SFD87906.1

40. Lysophospholipase L2 (2-acylglycerophosphotidate, n-C18:1), EC 3.1.1.5
   2-octadec-11-enoyl-sn-glycerol 3-phosphate + H2O <-> octadecenoate + 2 H+ + Glycerol-3-phosphate  (cytosol)
   Genes: SFE02132.1 or SFD87906.1

41. Lysophospholipase L1 (2-acylglycerophosphotidate, n-C18:1) (periplasm), EC 3.1.1.5
   1-octadec-11-enoyl-sn-glycerol 3-phosphate + H2O <-> 2 H+ + Glycerol-3-phosphate + octadecenoate  (cytosol)
   Genes: SFE02132.1 or SFD87906.1

42. anteisopentadecanoyl-CDPdiacylglycerol:sn-glycerol-3-phosphate 3-phosphatidyltransferase, EC 2.7.8.5
   Glycerol-3-phosphate + CDP-1,2-dianteisopentadecanoylglycerol <-> Dianteisopentadecanoylphosphatidylglycerophosphate + CMP  (cytosol)
   Genes: SFD71741.1

43. glycerol-3-phosphate acyltransferase (C18:0), EC 2.3.1.15
   Octadecanoyl-ACP + H+ + Glycerol-3-phosphate -> 1-octadecanoyl-sn-glycerol 3-phosphate + ACP  (cytosol)
   Genes: SFE37933.1

44. acyl-[acyl-carrier-protein] synthetase  (n-C16:1), EC 6.2.1.20
   ATP + ACP + hexadecenoate -> Hexadecenoyl-ACP + PPi + AMP + 2 H+  (cytosol)
   Genes: SFE20242.1 or SFD70448.1

45. glycerol-3-phosphate acyltransferase (C16:1), EC 2.3.1.15
   2 H+ + Glycerol-3-phosphate + Hexadecenoyl-ACP -> 1-hexadec-9-enoyl-sn-glycerol 3-phosphate + ACP  (cytosol)
   Genes: SFE37933.1

46. laurate-[acyl-carrier-protein] ligase, EC 6.2.1.20
   ATP + ddca + ACP -> PPi + AMP + H+ + Dodecanoyl-ACP  (cytosol)
   Genes: SFE20242.1 or SFD70448.1

47. glycerol-3-phosphate acyltransferase (C12:0), EC 2.3.1.15
   Glycerol-3-phosphate + Dodecanoyl-ACP -> ACP + 1-dodecanoyl-sn-glycerol 3-phosphate  (cytosol)
   Genes: SFE20242.1 or SFD70448.1 or SFE37933.1

48. acyl-[acyl-carrier-protein] synthetase  (n-C14:1), EC 6.2.1.20
   ATP + ACP + tetradecenoate -> PPi + AMP + 2 H+ + Tetradecenoyl-ACP  (cytosol)
   Genes: SFE20242.1 or SFD70448.1

49. glycerol-3-phosphate acyltransferase (C14:1), EC 2.3.1.15
   Tetradecenoyl-ACP + 2 H+ + Glycerol-3-phosphate -> ACP + 1-tetradec-7-enoyl-sn-glycerol 3-phosphate  (cytosol)
   Genes: SFE37933.1 or SFE20242.1 or SFD70448.1

50. Lysophospholipase L1 (2-acylglycerophosphotidate, n-C14:1) (periplasm), EC 3.1.1.5
   1-tetradec-7-enoyl-sn-glycerol 3-phosphate + H2O -> tetradecenoate + 2 H+ + Glycerol-3-phosphate  (cytosol)
   Genes: SFE02132.1 or SFD87906.1

51. Phosphatidylglycerol synthase (n-C16:0), EC 2.7.8.5
   CDP-1,2-dihexadecanoylglycerol + Glycerol-3-phosphate <-> Phosphatidylglycerophosphate dihexadecanoyl + CMP  (cytosol)
   Genes: SFD71741.1

52. Phosphatidylglycerol synthase (n-C18:1), EC 2.7.8.5
   CDP-1,2-dioctadec-11-enoylglycerol + Glycerol-3-phosphate <-> Phosphatidylglycerophosphate dioctadec-11-enoyl + CMP  (cytosol)
   Genes: SFD71741.1

53. Lysophospholipase L2 (2-acylglycerophosphotidate, n-C18:0), EC 3.1.1.5
   2-octadecanoyl-sn-glycerol 3-phosphate + H2O <-> ocdca + 2 H+ + Glycerol-3-phosphate  (cytosol)
   Genes: SFE02132.1 or SFD87906.1

54. isopentadecanoyl-glycerol-3-phosphate O-acyltransferase, EC 2.3.1.15
   fa3coa + Glycerol-3-phosphate -> 1-isopentadecanoyl-sn-glycerol 3-phosphate + CoA  (cytosol)
   Genes: SFE37933.1

55. Lysophospholipase L1 (2-acylglycerophosphotidate, n-C18:0) (periplasm), EC 3.1.1.5
   H2O + 1-octadecanoyl-sn-glycerol 3-phosphate <-> H+ + Glycerol-3-phosphate + ocdca  (cytosol)
   Genes: SFE02132.1 or SFD87906.1

56. isohexadecanoyl-CDPdiacylglycerol:sn-glycerol-3-phosphate 3-phosphatidyltransferase, EC 2.7.8.5
   Glycerol-3-phosphate + CDP-1,2-diisohexadecanoylglycerol <-> Diisohexadecanoylphosphatidylglycerophosphate + CMP  (cytosol)
   Genes: SFD71741.1

57. Lysophospholipase L2 (2-acylglycerophosphotidate, n-C16:1), EC 3.1.1.5
   2-hexadec-9-enoyl-sn-glycerol 3-phosphate + H2O <-> 2 H+ + Glycerol-3-phosphate + hexadecenoate  (cytosol)
   Genes: SFE02132.1 or SFD87906.1

58. Phosphatidylglycerol synthase (n-C18:0), EC 2.7.8.5
   Glycerol-3-phosphate + CDP-1,2-dioctadecanoylglycerol <-> Phosphatidylglycerophosphate dioctadecanoyl + CMP  (cytosol)
   Genes: SFD71741.1

59. phosphatidylglycerol phosphate phosphatase (n-C18:0), EC 3.1.3.27
   H2O + Phosphatidylglycerophosphate dioctadecanoyl -> Phosphate + H+ + Phosphatidylglycerol dioctadecanoyl  (cytosol)

60. stearoyl-cardiolipin synthase
   2 Phosphatidylglycerol dioctadecanoyl -> Glycerol + Stearoylcardiolipin (B. subtilis)  (cytosol)

61. Lysophospholipase L2 (2-acylglycerophosphotidate, n-C16:0), EC 3.1.1.5
   2-hexadecanoyl-sn-glycerol 3-phosphate + H2O <-> 2 H+ + Glycerol-3-phosphate + Palmitate  (cytosol)
   Genes: SFE02132.1 or SFD87906.1

62. glycerol-3-phosphate acyltransferase (C14:0), EC 2.3.1.15
   Glycerol-3-phosphate + Myristoyl-ACP -> ACP + 1-tetradecanoyl-sn-glycerol 3-phosphate  (cytosol)
   Genes: SFE37933.1

63. 1-tetradecanoyl-sn-glycerol 3-phosphate O-acyltransferase (n-C14:0), EC 2.3.1.51
   Myristoyl-ACP + 1-tetradecanoyl-sn-glycerol 3-phosphate + H+ -> ACP + 1,2-ditetradecanoyl-sn-glycerol 3-phosphate  (cytosol)
   Genes: SFD74604.1

64. CDP-diacylglycerol synthetase (n-C14:0), EC 2.7.7.41
   CTP + 1,2-ditetradecanoyl-sn-glycerol 3-phosphate -> PPi + H+ + CDP-1,2-ditetradecanoylglycerol  (cytosol)
   Genes: SFD43073.1

65. Phosphatidylserine syntase (n-C14:0), EC 2.7.8.8
   CDP-1,2-ditetradecanoylglycerol + L-Serine -> phosphatidylserine ditetradecanoyl + CMP + 2 H+  (cytosol)
   Genes: SFE08156.1

66. Phosphatidylserine decarboxylase (n-C14:0), EC 4.1.1.65
   2 H+ + phosphatidylserine ditetradecanoyl -> phosphatidylethanolamine ditetradecanoyl + CO2  (cytosol)
   Genes: SFE08193.1

67. Phosphatidylglycerol synthase (n-C14:0), EC 2.7.8.5
   Glycerol-3-phosphate + CDP-1,2-ditetradecanoylglycerol <-> Phosphatidylglycerophosphate ditetradecanoyl + CMP  (cytosol)
   Genes: SFD71741.1

68. Lysophospholipase L1 (2-acylglycerophosphotidate, n-C14:0) (periplasm), EC 3.1.1.5
   H2O + 1-tetradecanoyl-sn-glycerol 3-phosphate <-> H+ + Glycerol-3-phosphate + Myristic acid  (cytosol)
   Genes: SFE02132.1 or SFD87906.1

69. isotetradecanoyl-glycerol-3-phosphate O-acyltransferase, EC 2.3.1.15
   fa1coa + Glycerol-3-phosphate -> 1-isotetradecanoyl-sn-glycerol 3-phosphate + CoA  (cytosol)
   Genes: SFE37933.1

70. myristoyl-glycerol-3-phosphate O-acyltransferase, EC 2.3.1.15
   Myristoyl-CoA + Glycerol-3-phosphate -> CoA + 1-tetradecanoyl-sn-glycerol 3-phosphate  (cytosol)
   Genes: SFE37933.1

71. glycerol-3-phosphate acyltransferase (C18:1), EC 2.3.1.15
   2 H+ + Glycerol-3-phosphate + Octadecenoyl-ACP -> ACP + 1-octadec-11-enoyl-sn-glycerol 3-phosphate  (cytosol)
   Genes: SFE37933.1

72. 1-octadec-7-enoyl-sn-glycerol 3-phosphate O-acyltransferase (n-C18:1), EC 2.3.1.51
   Octadecenoyl-ACP + H+ + 1-octadec-11-enoyl-sn-glycerol 3-phosphate -> ACP + 1,2-dioctadec-11-enoyl-sn-glycerol 3-phosphate  (cytosol)
   Genes: SFD74604.1

73. diacylglycerol kinase (n-C18:1), EC 2.7.1.107
   1,2-Diacyl-sn-glycerol dioctadec-11-enoyl + ATP <-> 1,2-dioctadec-11-enoyl-sn-glycerol 3-phosphate + ADP  (cytosol)
   Genes: SFD51227.1

74. CDP-diacylglycerol synthetase (n-C18:1), EC 2.7.7.41
   CTP + 1,2-dioctadec-11-enoyl-sn-glycerol 3-phosphate -> PPi + H+ + CDP-1,2-dioctadec-11-enoylglycerol  (cytosol)
   Genes: SFD43073.1

75. Phosphatidylserine syntase (n-C18:1), EC 2.7.8.8
   L-Serine + CDP-1,2-dioctadec-11-enoylglycerol -> phosphatidylserine dioctadec-11-enoyl + CMP + 2 H+  (cytosol)
   Genes: SFE08156.1

76. Phosphatidylserine decarboxylase (n-C18:1), EC 4.1.1.65
   2 H+ + phosphatidylserine dioctadec-11-enoyl -> phosphatidylethanolamine dioctadec-11-enoyl + CO2  (cytosol)
   Genes: SFE08193.1

77. Phosphatidylglycerol synthase (n-C14:1), EC 2.7.8.5
   Glycerol-3-phosphate + CDP-1,2-ditetradec-7-enoylglycerol <-> Phosphatidylglycerophosphate ditetradec-7-enoyl + CMP  (cytosol)
   Genes: SFD71741.1

78. Lysophospholipase L2 (2-acylglycerophosphotidate, n-C14:0), EC 3.1.1.5
   2-tetradecanoyl-sn-glycerol 3-phosphate + H2O <-> 2 H+ + Glycerol-3-phosphate + Myristic acid  (cytosol)
   Genes: SFE02132.1 or SFD87906.1

79. Glycerophosphodiester phosphodiesterase (Glycerophosphoserine), EC 3.1.4.46
   Glycerophosphoserine + H2O <-> L-Serine + H+ + Glycerol-3-phosphate  (cytosol)
   Genes: SFD87883.1 or SFD67160.1 or SFD69620.1

80. isohexadecanoyl-CDPdiacylglycerol-serine O-phosphatidyltransferase, EC 2.7.8.8
   CDP-1,2-diisohexadecanoylglycerol + L-Serine -> Diisohexadecanoylphosphatidylserine + CMP + 2 H+  (cytosol)
   Genes: SFE08156.1

81. isohexadecanoyl-phosphatidylserine decarboxylase, EC 4.1.1.65
   2 H+ + Diisohexadecanoylphosphatidylserine -> Diisohexadecanoylphosphatidylethanolamine + CO2  (cytosol)
   Genes: SFE08193.1

82. isotetradecanoyl-CDPdiacylglycerol-serine O-phosphatidyltransferase, EC 2.7.8.8
   CDP-1,2-diisotetradecanoylglycerol + L-Serine -> Diisotetradecanoylphosphatidylserine + CMP + 2 H+  (cytosol)
   Genes: SFE08156.1

83. isotetradecanoyl-phosphatidylserine decarboxylase, EC 4.1.1.65
   2 H+ + Diisotetradecanoylphosphatidylserine -> Diisotetradecanoylphosphatidylethanolamine + CO2  (cytosol)
   Genes: SFE08193.1

84. Phosphatidylserine syntase (n-C16:1), EC 2.7.8.8
   CDP-1,2-dihexadec-9-enoylglycerol + L-Serine -> phosphatidylserine dihexadec-9-enoyl + CMP + 2 H+  (cytosol)
   Genes: SFE08156.1

85. Phosphatidylserine decarboxylase (n-C16:1), EC 4.1.1.65
   2 H+ + phosphatidylserine dihexadec-9-enoyl -> phosphatidylethanolamine dihexadec-9enoyl + CO2  (cytosol)
   Genes: SFE08193.1

86. anteisopentadecanoyl-CDPdiacylglycerol-serine O-phosphatidyltransferase, EC 2.7.8.8
   CDP-1,2-dianteisopentadecanoylglycerol + L-Serine -> Dianteisopentadecanoylphosphatidylserine + CMP + 2 H+  (cytosol)
   Genes: SFE08156.1

87. anteisopentadecanoyl-phosphatidylserine decarboxylase, EC 4.1.1.65
   2 H+ + Dianteisopentadecanoylphosphatidylserine -> Dianteisopentadecanoylphosphatidylethanolamine + CO2  (cytosol)
   Genes: SFE08193.1

88. anteisoheptadecanoyl-CDPdiacylglycerol-serine O-phosphatidyltransferase, EC 2.7.8.8
   CDP-1,2-dianteisoheptadecanoylglycerol + L-Serine -> Dianteisoheptadecanoylphosphatidylserine + CMP + 2 H+  (cytosol)
   Genes: SFE08156.1

89. anteisoheptadecanoyl-phosphatidylserine decarboxylase, EC 4.1.1.65
   2 H+ + Dianteisoheptadecanoylphosphatidylserine -> Dianteisoheptadecanoylphosphatidylethanolamine + CO2  (cytosol)
   Genes: SFE08193.1

90. Phosphatidylserine syntase (n-C18:0), EC 2.7.8.8
   L-Serine + CDP-1,2-dioctadecanoylglycerol -> CMP + 2 H+ + phosphatidylserine dioctadecanoyl  (cytosol)
   Genes: SFE08156.1

91. Phosphatidylserine decarboxylase (n-C18:0), EC 4.1.1.65
   phosphatidylserine dioctadecanoyl + 2 H+ -> phosphatidylethanolamine dioctadecanoyl + CO2  (cytosol)
   Genes: SFE08193.1

92. Phosphatidylserine syntase (n-C12:0), EC 2.7.8.8
   L-Serine + CDP-1,2-didodecanoylglycerol -> CMP + 2 H+ + phosphatidylserine didodecanoyl  (cytosol)
   Genes: SFE08156.1

93. Phosphatidylserine decarboxylase (n-C12:0), EC 4.1.1.65
   phosphatidylserine didodecanoyl + 2 H+ -> phosphatidylethanolamine didodecanoyl + CO2  (cytosol)
   Genes: SFE08193.1

94. isopentadecanoyl-CDPdiacylglycerol-serine O-phosphatidyltransferase, EC 2.7.8.8
   L-Serine + CDP-1,2-diisopentadecanoylglycerol -> CMP + 2 H+ + Diisopentadecanoylphosphatidylserine  (cytosol)
   Genes: SFE08156.1

95. isopentadecanoyl-phosphatidylserine decarboxylase, EC 4.1.1.65
   Diisopentadecanoylphosphatidylserine + 2 H+ -> Diisopentadecanoylphosphatidylethanolamine + CO2  (cytosol)
   Genes: SFE08193.1

96. isoheptadecanoyl-CDPdiacylglycerol-serine O-phosphatidyltransferase, EC 2.7.8.8
   CDP-1,2-diisoheptadecanoylglycerol + L-Serine -> Diisoheptadecanoylphosphatidylserine + CMP + 2 H+  (cytosol)
   Genes: SFE08156.1

97. isoheptadecanoyl-phosphatidylserine decarboxylase, EC 4.1.1.65
   2 H+ + Diisoheptadecanoylphosphatidylserine -> Diisoheptadecanoylphosphatidylethanolamine + CO2  (cytosol)
   Genes: SFE08193.1

98. Phosphatidylserine syntase (n-C14:1), EC 2.7.8.8
   L-Serine + CDP-1,2-ditetradec-7-enoylglycerol -> CMP + 2 H+ + phosphatidylserine ditetradec-7-enoyl  (cytosol)
   Genes: SFE08156.1

99. Phosphatidylserine decarboxylase (n-C14:1), EC 4.1.1.65
   phosphatidylserine ditetradec-7-enoyl + 2 H+ -> phosphatidylethanolamine ditetradec-7-enoyl + CO2  (cytosol)
   Genes: SFE08193.1

100. Phosphatidylserine syntase (n-C16:0), EC 2.7.8.8
   L-Serine + CDP-1,2-dihexadecanoylglycerol -> CMP + 2 H+ + phosphatidylserine dihexadecanoyl  (cytosol)
   Genes: SFE08156.1

101. Phosphatidylserine decarboxylase (n-C16:0), EC 4.1.1.65
   phosphatidylserine dihexadecanoyl + 2 H+ -> phosphatidylethanolamine dihexadecanoyl + CO2  (cytosol)
   Genes: SFE08193.1

102. anteisoheptadecanoyl-glycerol-3-phosphate O-acyltransferase, EC 2.3.1.15
   Glycerol-3-phosphate + fa12coa -> 1-anteisoheptadecanoyl-sn-glycerol 3-phosphate + CoA  (cytosol)
   Genes: SFE37933.1

103. glycerol-3-phosphate: acyl-coa acyltransferase (16:0), EC 2.3.1.15
   H+ + Glycerol-3-phosphate + Palmitoyl-CoA -> CoA + 1-hexadecanoyl-sn-glycerol 3-phosphate  (cytosol)
   Genes: SFE37933.1

104. anteisoheptadecanoyl-CDPdiacylglycerol:sn-glycerol-3-phosphate 3-phosphatidyltransferase, EC 2.7.8.5
   Glycerol-3-phosphate + CDP-1,2-dianteisoheptadecanoylglycerol <-> Dianteisoheptadecanoylphosphatidylglycerophosphate + CMP  (cytosol)
   Genes: SFD71741.1

105. isoheptadecanoyl-CDPdiacylglycerol:sn-glycerol-3-phosphate 3-phosphatidyltransferase, EC 2.7.8.5
   Glycerol-3-phosphate + CDP-1,2-diisoheptadecanoylglycerol <-> Diisoheptadecanoylphosphatidylglycerophosphate + CMP  (cytosol)
   Genes: SFD71741.1

106. glycerol-3-phosphate acyltransferase (C16:0), EC 2.3.1.15
   Palmitoyl-ACP + 2 H+ + Glycerol-3-phosphate -> ACP + 1-hexadecanoyl-sn-glycerol 3-phosphate  (cytosol)
   Genes: SFE37933.1 or SFE20242.1 or SFD70448.1

107. Lysophospholipase L1 (2-acylglycerophosphotidate, n-C16:1) (periplasm), EC 3.1.1.5
   H2O + 1-hexadec-9-enoyl-sn-glycerol 3-phosphate <-> 2 H+ + Glycerol-3-phosphate + hexadecenoate  (cytosol)
   Genes: SFE02132.1 or SFD87906.1

108. isotetradecanoyl-CDPdiacylglycerol:sn-glycerol-3-phosphate 3-phosphatidyltransferase, EC 2.7.8.5
   Glycerol-3-phosphate + CDP-1,2-diisotetradecanoylglycerol <-> Diisotetradecanoylphosphatidylglycerophosphate + CMP  (cytosol)
   Genes: SFD71741.1

109. Phosphatidylglycerol synthase (n-C12:0), EC 2.7.8.5
   Glycerol-3-phosphate + CDP-1,2-didodecanoylglycerol <-> Phosphatidylglycerophosphate didodecanoyl + CMP  (cytosol)
   Genes: SFD71741.1

110. Phosphatidylglycerol synthase (n-C16:1), EC 2.7.8.5
   Glycerol-3-phosphate + CDP-1,2-dihexadec-9-enoylglycerol <-> Phosphatidylglycerophosphate dihexadec-9-enoyl + CMP  (cytosol)
   Genes: SFD71741.1

111. Lysophospholipase L1 (2-acylglycerophosphoglycerol, n-C16:1) (periplasm), EC 3.1.1.5
   1-Acyl-sn-glycero-3-phosphoglycerol hexadec-9-enoyl + H2O <-> H+ + Glycerophosphoglycerol + hexadecenoate  (cytosol)
   Genes: SFE02132.1 or SFD87906.1

112. Glycerophosphodiester phosphodiesterase (Glycerophosphoglycerol), EC 3.1.4.46
   Glycerophosphoglycerol + H2O -> Glycerol + H+ + Glycerol-3-phosphate  (cytosol)
   Genes: SFD87883.1 or SFD67160.1 or SFD69620.1

113. Lysophospholipase L2 (2-acylglycerophosphoglycerol, n-C12:0), EC 3.1.1.5
   2-Acyl-sn-glycero-3-phosphoglycerol dodecanoyl + H2O <-> H+ + ddca + Glycerophosphoglycerol  (cytosol)
   Genes: SFE02132.1 or SFD87906.1

114. Lysophospholipase L1 (2-acylglycerophosphoethanolamine, n-C12:0) (periplasm), EC 3.1.1.5
   1-Acyl-sn-glycero-3-phosphoethanolamine dodecanoyl + H2O <-> H+ + Glycerophosphoethanolamine + ddca  (cytosol)
   Genes: SFE02132.1 or SFD87906.1

115. Lysophospholipase L2 (2-acylglycerophosphoethanolamine, n-C18:1), EC 3.1.1.5
   2-Acyl-sn-glycero-3-phosphoethanolamine octadec-11-enoyl + H2O <-> H+ + Glycerophosphoethanolamine + octadecenoate  (cytosol)
   Genes: SFE02132.1 or SFD87906.1

116. Lysophospholipase L2 (2-acylglycerophosphoethanolamine, n-C14:0), EC 3.1.1.5
   2-Acyl-sn-glycero-3-phosphoethanolamine tetradecanoyl + H2O <-> Myristic acid + H+ + Glycerophosphoethanolamine  (cytosol)
   Genes: SFE02132.1 or SFD87906.1

117. Lysophospholipase L2 (2-acylglycerophosphoethanolamine, n-C18:0), EC 3.1.1.5
   2-Acyl-sn-glycero-3-phosphoethanolamine (n-C18:0) + H2O <-> H+ + Glycerophosphoethanolamine + ocdca  (cytosol)
   Genes: SFE02132.1 or SFD87906.1

118. Lysophospholipase L1 (2-acylglycerophosphoethanolamine, n-C14:0) (periplasm), EC 3.1.1.5
   1-Acyl-sn-glycero-3-phosphoethanolamine tetradecanoyl + H2O <-> H+ + Glycerophosphoethanolamine + Myristic acid  (cytosol)
   Genes: SFE02132.1 or SFD87906.1

119. Lysophospholipase L1 (2-acylglycerophosphoethanolamine, n-C16:0) (periplasm), EC 3.1.1.5
   1-Acyl-sn-glycero-3-phosphoethanolamine hexadecanoyl + H2O <-> H+ + Palmitate + Glycerophosphoethanolamine  (cytosol)
   Genes: SFE02132.1 or SFD87906.1

120. Lysophospholipase L1 (2-acylglycerophosphoglycerol, n-C16:0) (periplasm), EC 3.1.1.5
   1-Acyl-sn-glycero-3-phosphoglycerol hexadecanoyl + H2O <-> H+ + Palmitate + Glycerophosphoglycerol  (cytosol)
   Genes: SFE02132.1 or SFD87906.1

121. Lysophospholipase L2 (2-acylglycerophosphoglycerol, n-C16:0), EC 3.1.1.5
   2-Acyl-sn-glycero-3-phosphoglycerol hexadecanoyl + H2O <-> H+ + Palmitate + Glycerophosphoglycerol  (cytosol)
   Genes: SFE02132.1 or SFD87906.1